Pyruvate metabolism in Saccharomyces cerevisiae S288C
Subsystem of Model Exported from COBRA Toolbox (hongzhonglu/yeast_GEM_multi_omics_analysis), a genome-scale metabolic model of Saccharomyces cerevisiae S288C. It holds 13 reactions and 22 genes.

reaction | equation | compartment | EC | gene rule | PMID
r_0112: acetyl-CoA synthetase | acetate + ATP + CoA → acetyl-CoA + AMP + diphosphate | cytoplasm | - | ACS1 or ACS2 | -
r_0114: acetyl-CoA synthetase nuclear | acetate + ATP + CoA → acetyl-CoA + AMP + diphosphate | cytoplasm | - | ACS2 | -
r_0175: aldehyde dehydrogenase (acetylaldehyde, NADP) | acetaldehyde + H2O + NADP(+) → acetate + 2 H+ + NADPH | cytoplasm | - | ALD5 or ALD4 | -
r_0719: malic enzyme (NADP) | (S)-malate + NADP(+) → CO2 + NADPH + pyruvate | cytoplasm | - | MAE1 | -
r_4755: (R)-2-hydroxyglutarate:pyruvate oxidoreductase | pyruvate + 2-hydroxyglutarate → (R)-lactate + 2-oxoglutarate | cytoplasm | - | DLD2 or DLD3 | -
r_1838: homocitrate synthase | 2-oxoglutarate + acetyl-CoA + H2O → CoA + H+ + homocitrate | cytoplasm | - | LYS21 or LYS20 | -
r_0001: (R)-lactate:ferricytochrome-c 2-oxidoreductase | (R)-lactate + 2 ferricytochrome c → 2 ferrocytochrome c + pyruvate | cytoplasm | - | (DLD1 and CYC7) or (DLD1 and CYC1) or (CYC7 and DLD3) or (DLD3 and CYC1) | -
r_0958: pyruvate carboxylase | ATP + bicarbonate + pyruvate → ADP + H+ + oxaloacetate + phosphate | cytoplasm | - | PYC2 or PYC1 | -
r_0553: hydroxyacylglutathione hydrolase | (R)-S-lactoylglutathione + H2O → (R)-lactate + glutathione + H+ | cytoplasm | - | GLO2 | -
r_4236: (R)-lactate hydro-lyase | (R)-lactate + H+ ⇌ H2O + methylglyoxal | cytoplasm | - | HSP31 or SNO4 or HSP33 or HSP32 | -
r_0688: L-lactaldehyde:NADP+ 1-oxidoreductase | H+ + methylglyoxal + NADPH → (S)-lactaldehyde + NADP(+) | cytoplasm | - | GRE3 or GRE2 | -
r_0696: lactaldehyde dehydrogenase | (S)-lactaldehyde + H2O + NAD → (S)-lactate + 2 H+ + NADH | cytoplasm | - | GRE2 | -
r_0697: lactoylglutathione lyase | glutathione + methylglyoxal → (R)-S-lactoylglutathione | cytoplasm | - | GLO1 | -

Genes: DLD1, CYC7, CYC1, DLD3, ACS1, ACS2, ALD5, ALD4, GLO2, GRE3, GRE2, GLO1, MAE1, PYC2, PYC1, LYS21, LYS20, HSP31, SNO4, HSP33, HSP32, DLD2